Streptomycin biosynthesis in Escherichia coli UMNK88
Subsystem of Path2Models BMID000000142722, a genome-scale metabolic model of Escherichia coli UMNK88. It holds 7 reactions and 9 genes.
The model assigns no subsystems; reactions are grouped by the KEGG pathway of their KEGG reaction, so a group may be only a fragment of its pathway. Arrows are two-way because the pipeline did not curate directions.

reaction | equation | compartment | EC | gene rule | PMID
MNXR2720_i: ATP:D-glucose 6-phosphotransferase | H(+) + beta-D-glucose 6-phosphate(2-) + ADP <-> ATP + D-glucopyranose | intracellular | 2.7.1.1, 2.7.1.2 | UMNK88_2988 | -
MNXR3546_i: 1D-myo-Inositol 3-phosphate phosphohydrolase | H2O + 1D-myo-inositol 3-phosphate(2-) <-> myo-inositol + phosphate | intracellular | 3.1.3.25 | UMNK88_3186 | -
MNXR19172_i: dTDP-6-deoxy-L-talose:NADP+ 4-oxidoreductase | H(+) + dTDP-4-dehydro-6-deoxy-L-mannose(2-) + NADPH <-> NADP(+) + dTDP-6-deoxy-beta-L-mannose | intracellular | 1.1.1.133, 1.1.1.134 | UMNK88_2585 | -
MNXR20325_i: dTDP-4-dehydro-6-deoxy-D-glucose 3,5-epimerase | dTDP-4-dehydro-6-deoxy-L-mannose(2-) <-> dTDP-4-dehydro-6-deoxy-alpha-D-glucose | intracellular | 5.1.3.13 | UMNK88_2583 | -
MNXR5009_i: dTDPglucose 4,6-hydro-lyase | H2O + dTDP-4-dehydro-6-deoxy-alpha-D-glucose <-> dTDP-alpha-D-glucose | intracellular | 4.2.1.46 | UMNK88_2586 or UMNK88_4597 | -
MNXR31449_i: dTTP:alpha-D-glucose-1-phosphate thymidylyltransferase | H(+) + diphosphate(3-) + dTDP-alpha-D-glucose <-> H(+) + dTTP(3-) + alpha-D-glucose 1-phosphate(2-) | intracellular | 2.7.7.24, 2.7.7.33 | UMNK88_2584 or UMNK88_4598 | -
MNXR53829_i: alpha-D-Glucose 1-phosphate 1,6-phosphomutase | beta-D-glucose 6-phosphate(2-) <-> alpha-D-glucose 1-phosphate(2-) | intracellular | 5.4.2.2, 5.4.2.5 | UMNK88_725 | -